One subsystem of HT29 (SysBioChalmers/EnzymeConstrained_humanModels), a genome-scale metabolic model of Homo sapiens: 6 reactions and 9 genes.

- H2O + PI pool => H+ + inositol + phosphatidate-LD-PI pool in the cytosol. Phospholipase D (EC 3.1.4.4), encoded by PLD2. PMID 3135804.
- H2O + PI pool => H+ + inositol + phosphatidate-LD-PI pool in the endoplasmic reticulum. Phospholipase D (EC 3.1.4.4), encoded by PLD1. PMID 3135804.
- H2O + phosphatidylinositol-4,5-bisphosphate <=> Pi + 1-phosphatidyl-1D-myo-inositol-5-phosphate in the mitochondria. Phosphatidylinositol-3,4-Bisphosphate 4-Phosphatase (EC 3.1.3.66), encoded by OXSM. PMID 11756679, 7556092, 7567999, 9295334, 9356448.
- ATP + 1-phosphatidyl-1D-myo-inositol-5-phosphate => ADP + H+ + phosphatidylinositol-4,5-bisphosphate in the mitochondria. 1-Phosphatidylinositol 4-Kinase (EC 2.7.1.67), encoded by PI4KB or PI4KA. PMID 10358929, 11493657, 7961848, 9211928.
- ATP + phosphatidylinositol-3,5-bisphosphate => ADP + H+ + phosphatidylinositol-3,4,5-trisphosphate in the endoplasmic reticulum. 1-Phosphatidylinositol-4-Phosphate 5-Kinase (EC 2.7.1.68), encoded by PIP4K2A or PIP4K2C or PIP4K2B. PMID 10231032, 10358929, 11493657, 9211928.
- H2O + phosphatidylinositol-3,4,5-trisphosphate <=> phosphatidylinositol-3,5-bisphosphate + Pi in the endoplasmic reticulum. Phosphatidylinositol-3,4,5-Trisphosphate 3-Phosphatase (EC 3.1.3.67), encoded by TPTE2. PMID 7556092.

Genes: OXSM, PIP4K2A, PIP4K2C, PIP4K2B, PI4KB, PI4KA, TPTE2, PLD2, PLD1

Subsystem: Phosphatidylinositol phosphate metabolism